33010.11 (emmamglass/PATHGENN): Valine, leucine and isoleucine biosynthesis
Organism: Cutibacterium avidum
16 reactions and 8 genes.
The model file names no subsystems; reactions are grouped by the subsystem or pathway that their identifiers have in BiGG, VMH, KEGG or MetaCyc, so a group may be only a fragment of its pathway.
Identifiers like pra:PALO_04260 are KEGG genes, often of other species, which seem to stand in for this genome's matching genes.

reaction | equation | compartment | EC | gene rule | PMID
rxn33015_c: Isopropylmalate Isomerase | 3-Isopropylmalate <=> 2-Isopropylmaleate + H2O | cytosol | 4.2.1.33 | pra:PALO_04260 or pra:PALO_04255 | -
rxn27543_c: Isopropylmalate Isomerase | 2-Isopropylmalate <=> H2O + 2-Isopropylmaleate | cytosol | 4.2.1.33 | pra:PALO_04260 or pra:PALO_04255 | -
rxn32196_c: (R)-2-Methylmalate Hydro-Lyase | D-Citramalate <=> H2O + Citraconate | cytosol | 4.2.1.35 | pra:PALO_04260 or pra:PALO_04255 | -
rxn33387_c: 2-methylmaleate hydratase | Citraconate + H2O <=> D-erythro-3-Methylmalate | cytosol | - | pra:PALO_04260 or pra:PALO_04255 | -
rxn32091_c: (2R,3S)-3-methylmalate:NAD+ oxidoreductase | NAD + D-erythro-3-Methylmalate => NADH + CO2 + 2-Oxobutyrate | cytosol | 1.1.1.85 | pra:PALO_04225 | -
rxn27667_c: Acetolactate Synthase | Pyruvate + H+ + 2-Oxobutyrate <=> CO2 + 2-Aceto-2-hydroxybutanoate | cytosol | 2.2.1.6 | pra:PALO_04205 or pra:PALO_04210 | -
rxn32798_c: (S)-2-Aceto-2-hydroxybutanoate:NADP+ oxidoreductase (isomerizing) | 2-Aceto-2-hydroxybutanoate <=> (R)-3-Hydroxy-3-methyl-2-oxopentanoate | cytosol | 1.1.1.86, 5.4.99.3 | pra:PALO_04215 | -
rxn31982_c: (R)-2,3-Dihydroxy-3-methylpentanoate:NADP+ oxidoreductase | 2,3-Dihydroxy-3-methylvalerate + NADP <=> NADPH + H+ + (R)-3-Hydroxy-3-methyl-2-oxopentanoate | cytosol | 1.1.1.86 | pra:PALO_04215 | -
rxn30334_c: (S)-2-acetolactate pyruvate-lyase (carboxylating) | 2 Pyruvate + H+ => CO2 + (2S)-2-hydroxy-2-methyl-3-oxobutanoate | cytosol | 2.2.1.6, 4.1.3.18 | pra:PALO_04205 or pra:PALO_04210 | -
rxn35351_c: (R)-2,3-Dihydroxy-3-methylbutanoate:NADP+ oxidoreductase (isomerizing) | NADPH + H+ + (2S)-2-hydroxy-2-methyl-3-oxobutanoate <=> (2R)-2,3-dihydroxy-3-methylbutanoate + NADP | cytosol | 1.1.1.86 | pra:PALO_04215 | -
rxn35527_c: (R)-2,3-Dihydroxy-3-methylbutanoate hydro-lyase | (2R)-2,3-dihydroxy-3-methylbutanoate => H2O + 3-Methyl-2-oxobutanoate | cytosol | 4.2.1.9 | pra:PALO_08910 | -
rxn30151_c: 2-Isopropylmalate Synthase | 3-Methyl-2-oxobutanoate + H2O + Acetyl-CoA => CoA + H+ + 2-Isopropylmalate | cytosol | 2.3.3.13, 4.1.3.12 | pra:PALO_06365 | -
rxn32500_c: (S)-2-Acetolactate methylmutase | (2S)-2-hydroxy-2-methyl-3-oxobutanoate <=> 2-Oxo-3-hydroxyisovalerate | cytosol | 1.1.1.86, 5.4.99.3 | pra:PALO_04215 | -
rxn31783_c: (R)-2,3-Dihydroxy-3-methylbutanoate:NADP+ oxidoreductase | NADP + 2,3-Dihydroxy-isovalerate <=> NADPH + H+ + 2-Oxo-3-hydroxyisovalerate | cytosol | 1.1.1.86 | pra:PALO_04215 | -
rxn27818_c: Dihydroxy-Acid Dehydratase | 2,3-Dihydroxy-3-methylvalerate => H2O + 3MOP | cytosol | 4.2.1.9 | pra:PALO_08910 | -
rxn37956_c: (2R,3S)-3-isopropylmalate:NAD+ oxidoreductase | NAD + 3-Isopropylmalate <=> 2-isopropyl-3-oxosuccinate + NADH + H+ | cytosol | 1.1.1.85 | pra:PALO_04225 | -

Genes: pra:PALO_04260, pra:PALO_04255, pra:PALO_04205, pra:PALO_04210, pra:PALO_06365, pra:PALO_04215, pra:PALO_08910, pra:PALO_04225